2,4,5-trichlorophenoxyacetate degradation in an organism or community that the file does not name
Subsystem of ecoli_k12-draft (kshitijtandon/fisabio-gapseq-workshop), a genome-scale metabolic model of an organism or community that the file does not name. It holds 4 reactions and 9 genes.

reaction | equation | compartment | EC | gene rule | PMID
rxn02141_c0: 3-oxoadipate:NAD+ oxidoreductase | H+ + NADH + Maleylacetate => NAD + 3-Oxoadipate | cytosol | 1.3.1.32 | NP_414846.1 or NP_415816.1 or NP_415903.4 or NP_415933.1 or NP_415961.1 or NP_416042.2 or NP_417147.1 or NP_418045.4 | -
rxn02142_c0: 3-oxoadipate:NADP+ oxidoreductase | H+ + NADPH + Maleylacetate => NADP + 3-Oxoadipate | cytosol | 1.3.1.32 | NP_414846.1 or NP_415816.1 or NP_415903.4 or NP_415933.1 or NP_415961.1 or NP_416042.2 or NP_417147.1 or NP_418045.4 | -
rxn03699_c0: 1,2,4-trihydroxybenzene:NAD oxidoreductase | 2 H+ + NADH + Hydroxybenzoquinone => NAD + Hydroxyquinol | cytosol | 1.6.5.7 | NP_415524.1 | -
rxn16086_c0: maleylacetate reductase | H+ + NADH + 5-Methylmaleylacetate => NAD + 2-Methyl-3-oxoadipate | cytosol | 1.3.1.32 | NP_414846.1 or NP_415816.1 or NP_415903.4 or NP_415933.1 or NP_415961.1 or NP_416042.2 or NP_417147.1 or NP_418045.4 | -